The Consensus Genome-Scale Metabolic Model of Yeast (hongzhonglu/digital_cell_course): Amino sugar and nucleotide sugar metabolism
Organism: Saccharomyces cerevisiae S288C
4 reactions and 6 genes.

- UDP-N-acetyl-alpha-D-glucosamine -> chitin + H+ + UDP in the cytoplasm. chitin synthase (EC 2.4.1.16), encoded by CHS3 [YBR023C] or CHS2 [YBR038W] or CHS1 [YNL192W]. PMID 16408321.
- alpha-D-glucosamine 6-phosphate + H2O -> ammonium + D-fructose 6-phosphate in the cytoplasm. glucosamine-6-phosphate deaminase, no gene assigned. PMID 369615.
- NADH + 2 Ferricytochrome b5 <-> H+ + NAD + 2 Ferrocytochrome b5 in the endoplasmic reticulum membrane. NADH:ferricytochrome-b5 oxidoreductase (EC 1.6.2.2), encoded by CBR1 [YIL043C] or PGA3 [YML125C]. added after new annotation (PR #142)
- NADH + 2 Ferricytochrome b5 <-> H+ + NAD + 2 Ferrocytochrome b5 in the mitochondrion. NADH-cytochrome b5 reductase 1 (EC 1.6.2.2) (Microsomal cytochrome b reductase) (P35), encoded by CBR1 [YIL043C] or MCR1 [YKL150W] or PGA3 [YML125C]. added after new annotation (PR #142)